# Proline Metabolism (SMP0387369)

Organism: Escherichia coli APEC O1
Category: Metabolite Pathway / Metabolic
Propagated by homology from SMP0000815

## Summary
The creation of L-proline in E. coli starts with L-glutamic acid being phosphorylated through an ATP driven glutamate 5-kinase resulting in a L-glutamic acid 5-phosphate. This compound is then reduced through an NADPH driven gamma glutamyl phosphate reductase resulting in the release of a phosphate, an NADP and a L-glutamic gamma-semialdehyde. L-glutamic gamma-semialdehyde is dehydrated spontaneously, resulting in a release of water,hydrogen ion and 1-Pyrroline-5-carboxylic acid. The latter compound is reduced by an NADPH driven pyrroline-5-carboxylate reductase which is then reduced to L-proline. L-proline works as a repressor of the pyrroline-5-carboxylate reductase enzyme and glutamate 5-kinase. Three genetic loci, proA, proB and proC control the biosynthesis of L-proline in E. coli.The pathway begins with a reaction that is catalyzed by γ-glutamyl kinase, which is encoded by proB. Next, NADPH-dependent reduction of γ-glutamyl phosphate to glutamate-5-semialdehyde, occurs through catalyzation by glutamate-5-semialdehyde dehydrogenase, encoded by proA. Following this, both enzymes join together in a multimeric bi-functional enzyme complex called γ-glutamyl kinase-GP-reductase multienzyme complex. This formation is thought to protect the highly labile glutamyl phosphate from the antagonistic nucleophilic and aqueous environment found in the cell. Finally, NADPH-dependent pyrroline-5-carboxylate reductase encoded by proC catalyzes the reduction of pyrroline 5-carboxylate into L-proline. Proline is metabolized in E. coli by returning to the form of L-glutamate, which is then degraded to α-ketoglutarate,which serves as an intermediary of the TCA cycle. Interestingly enough, L-glutamate, the obligate intermediate of the proline degradation pathway, is not able to serve as an outright source of carbon and energy for E. coli, because the rate at which glutamate transport supplies exogenous glutamate is not adequate. The process by which proline is turned into L-glutamate starts with L-proline interacting with ubiquinone through a bifunctional protein putA resulting in an ubiquinol, a hydrogen ion and a 1-pyrroline-5-carboxylic acid. The latter compound is then hydrated spontaneously resulting in a L-glutamic gamma-semialdehyde. This compound is then processed by interacting with water through an NAD driven bifunctional protein putA resulting in a hydrogen ion, NADH and L-glutamic acid.

## References
PMID 6089111, PMID 9278503, PMID 16738553, PMID 6296787, PMID 7966312, PMID 8905232